Nucleotide excision repair - Mycobacterium tuberculosis KZN 4207
KEGG pathway mtk03420
Organism: Mycobacterium tuberculosis KZN 4207 (Prokaryotes > Bacteria > Actinomycetota > Mycobacterium)
Genes are placed on KEGG's reference pathway by orthology. The organism may not use every step.
Class: Genetic Information Processing > Replication and repair

Nucleotide excision repair (NER) is a mechanism to recognize and repair bulky DNA damage caused by compounds, environmental carcinogens, and exposure to UV-light. In humans hereditary defects in the NER pathway are linked to at least three diseases: xeroderma pigmentosum (XP), Cockayne syndrome (CS), and trichothiodystrophy (TTD). The repair of damaged DNA involves at least 30 polypeptides within two different sub-pathways of NER known as transcription-coupled repair (TCR-NER) and global genome repair (GGR-NER). TCR refers to the expedited repair of lesions located in the actively transcribed strand of genes by RNA polymerase II (RNAP II). In GGR-NER the first step of damage recognition involves XPC-hHR23B complex together with XPE complex (in prokaryotes, uvrAB complex). The following steps of GGR-NER and TCR-NER are similar.

## Genes
- TBSG_02987: transcription-repair coupling factor mfd [K03723; EC 5.6.2.4]
- TBSG_02368: excinuclease ABC subunit A uvrA [K03701]
- TBSG_02373: excinuclease ABC subunit B uvrB [K03702]
- TBSG_02572: excinuclease ABC subunit C uvrC [K03703]
- TBSG_03060: ATP-dependent DNA helicase II uvrD1 [K03657; EC 5.6.2.4]
- TBSG_03262: ATP-dependent DNA helicase II uvrD2 [K03657; EC 5.6.2.4]
- TBSG_03266: ATP-dependent DNA helicase [K03657; EC 5.6.2.4]
- TBSG_02377: DNA polymerase I polA [K02335; EC 2.7.7.7]
- TBSG_00962: NAD-dependent DNA ligase ligA [K01972; EC 6.5.1.2]
- TBSG_03149: DNA helicase ercc3 [K10843; EC 5.6.2.4]
